One subsystem of AGORA2 Escherichia coli 2730350, a genome-scale metabolic model of Escherichia coli 2730350, version 2.01: 18 reactions and 34 genes.

1. 2-Hydroxybutyrate:NAD+ Oxidoreductase, EC 1.1.1.27
   2-Hydroxybutyrate + NAD+ ⇌ 2-Oxobutanoate + H+ + NADH  (cytosol)
   Genes: EC2730350_RS18565

2. 2-Oxobutanoate formate lyase, EC 2.3.1.54
   2-Oxobutanoate + CoA → Formate + Propanoyl-CoA  (cytosol)
   Genes: (EC2730350_RS20490 or EC2730350_RS16285 or EC2730350_RS04195) or EC2730350_RS16285

3. Acylyl-CoA reductase
   H+ + NADPH + acryloyl-CoA(4-) ⇌ NADP+ + Propanoyl-CoA  (cytosol)
   Genes: WP_001281378.1

4. 2-Methylcitrate Synthase, EC 2.3.3.5
   H2O + Oxaloacetate + Propanoyl-CoA → 2-methylcitrate(3-) + CoA + H+  (cytosol)
   Genes: (WP_001285909.1 or EC2730350_RS01505) or EC2730350_RS20755

5. 2-methylcitrate dehydratase, EC 4.2.1.79
   2-methylcitrate(3-) → (Z)-but-2-ene-1,2,3-tricarboxylate + H2O  (cytosol)
   Genes: EC2730350_RS01510 or WP_001391066.1

6. 2-methylisocitrate dehydratase, EC 4.2.1.99
   (Z)-but-2-ene-1,2,3-tricarboxylate + H2O → (2S,3R)-3-hydroxybutane-1,2,3-tricarboxylate  (cytosol)

7. methylisocitrate lyase, EC 4.1.3.30
   (2S,3R)-3-hydroxybutane-1,2,3-tricarboxylate ⇌ Pyruvate + Succinate  (cytosol)
   Genes: WP_000052202.1 or EC2730350_RS01500

8. Malonyl CoA pyruvate carboxytransferase
   Malonyl-CoA + Pyruvate ⇌ Acetyl-CoA + Oxaloacetate  (cytosol)
   Genes: EC2730350_RS22230 or WP_001393027.1

9. Acetate--acrylate CoA-transferase
   Acetyl-CoA + acrylate ⇌ Acetate + acryloyl-CoA(4-)  (cytosol)
   Genes: WP_024169450.1

10. S 2 Methyl 3 oxopropanoyl CoA pyruvate carboxyltransferase
   (S)-methylmalonyl-CoA(5-) + Pyruvate ⇌ Oxaloacetate + Propanoyl-CoA  (cytosol)
   Genes: WP_001393027.1 or EC2730350_RS22230

11. Propanoyl-CoA:acetyl-CoA C-acyltransferase
   choloyl-CoA(4-) + Propanoyl-CoA ⇌ 3alpha,7alpha,12alpha-trihydroxy-24-oxo-5beta-cholestan-26-oyl-CoA(4-) + CoA  (cytosol)
   Genes: EC2730350_RS01550 or WP_001391063.1

12. Phosphate acetyltransferase, EC 2.3.1.8
   phosphate + Propanoyl-CoA → CoA + Propanoyl phosphate  (cytosol)
   Genes: EC2730350_RS11700 or WP_024169446.1

13. Propionate kinase, EC 2.7.2.1
   ADP + Propanoyl phosphate ⇌ ATP + Propionate  (cytosol)
   Genes: (EC2730350_RS11695 or EC2730350_RS16290 or WP_000095707.1) or (EC2730350_RS16290 or WP_001297162.1) or (WP_001297162.1 or EC2730350_RS16290)

14. Acetate Coenzyme A Ligase (ADP-Forming), EC 6.2.1.13
   ATP + CoA + Propionate → ADP + phosphate + Propanoyl-CoA  (cytosol)
   Genes: unknown gene and (EC2730350_RS21125 or WP_001472719.1)

15. 3-Hydroxypropionate Dehydrogenase, EC 1.1.1.59
   3-hydroxypropionate + NAD+ ⇌ H+ + 3-oxopropanoate + NADH  (cytosol)
   Genes: EC2730350_RS07920

16. 3-Oxopropanoate:NADP+ oxidoreductase (decarboxylating, CoA-acetylating)
   CoA + 3-oxopropanoate + NADP+ ⇌ H+ + Malonyl-CoA + NADPH  (cytosol)
   Genes: WP_000799956.1 or WP_001289163.1 or EC2730350_RS17635

17. Acetoacetyl Coenzyme A:Acetate Coa-Transferase, EC 6.2.1.16
   Acetoacetate + ATP + CoA → Acetoacetyl-CoA + AMP + Diphosphate  (cytosol)
   Genes: unknown gene and (EC2730350_RS09215 or WP_032194644.1 or EC2730350_RS15335)

18. Methylmalonyl-CoA mutase, EC 5.4.99.2
   Succinyl-CoA ⇌ (R)-methylmalonyl-CoA(5-)  (cytosol)
   Genes: EC2730350_RS14825 or WP_000064242.1

Subsystem: Propanoate metabolism